Ubiquinone and other terpenoid-quinone biosynthesis in Bacteroides fragilis YCH46
Subsystem of AGORA 1.03 Bacteroides fragilis YCH46, a genome-scale metabolic model of Bacteroides fragilis YCH46. It holds 19 reactions and 7 genes.

- 2-Demethylmenaquinone 8 + S-Adenosyl-L-methionine <-> S-Adenosyl-L-homocysteine + H+ + Menaquinone 8 in the cytosol. S-adenosylmethione:2-demthylmenaquinone methyltransferase (menaquinone 8), no gene assigned.
- S-Adenosyl-L-methionine + Demethylphylloquinone <-> S-Adenosyl-L-homocysteine + H+ + phylloquinone in the cytosol. 2-heptaprenyl-1,4-naphthoquinone methyltransferase (EC 2.1.1.163), encoded by 6666666.58861.peg.974.
- chorismate -> 4-hydroxybenzoate + pyruvate in the cytosol. Chorismate pyruvate lyase (EC 4.1.3.40), no gene assigned.
- 4-hydroxybenzoate + all-trans-Octaprenyl diphosphate -> 3-Octaprenyl-4-hydroxybenzoate + Diphosphate in the cytosol. Hydroxybenzoate octaprenyltransferase (EC 2.5.1.39), no gene assigned.
- 3-Octaprenyl-4-hydroxybenzoate + H+ -> 2-Octaprenylphenol + CO2 in the cytosol. Octaprenyl-hydroxybenzoate decarboxylase (EC 4.1.1.98), no gene assigned.
- 2-Octaprenylphenol + 2 ATP + 3 H2O + NAD+ -> 2-Octaprenyl-6-hydroxyphenol + 2 ADP + 3 H+ + NADH + 2 phosphate in the cytosol. 2-Octaprenylphenol hydroxylase (anaerobic), no gene assigned.
- 2-Octaprenyl-6-hydroxyphenol + S-Adenosyl-L-methionine -> 2-Octaprenyl-6-methoxyphenol + S-Adenosyl-L-homocysteine + H+ in the cytosol. 2-octaprenyl-6-hydroxyphenol methylase (EC 2.1.1.222), no gene assigned.
- 2-Octaprenyl-6-methoxyphenol + 2 ATP + 3 H2O + NAD+ -> 2-Octaprenyl-6-methoxy-1,4-benzoquinol + 2 ADP + 3 H+ + NADH + 2 phosphate in the cytosol. 2-octaprenyl-6-methoxyphenol hydroxylase (anaerobic), no gene assigned.
- 2-Octaprenyl-6-methoxy-1,4-benzoquinol + S-Adenosyl-L-methionine -> 2-Octaprenyl-3-methyl-6-methoxy- 1,4-benzoquinol + S-Adenosyl-L-homocysteine + H+ in the cytosol. 2-Octaprenyl-6-methoxy-benzoquinol methylase (EC 2.1.1.201), no gene assigned.
- 2-Octaprenyl-3-methyl-6-methoxy- 1,4-benzoquinol + 2 ATP + 3 H2O + NAD+ -> 2-Octaprenyl-3-methyl-5-hydroxy-6-methoxy-1,4-benzoquinol + 2 ADP + 3 H+ + NADH + 2 phosphate in the cytosol. 2-Octaprenyl-3-methyl-6-methoxy-1,4-benzoquinol hydroxylase (anaerobic), no gene assigned.
- 2-Octaprenyl-3-methyl-5-hydroxy-6-methoxy-1,4-benzoquinol + S-Adenosyl-L-methionine -> S-Adenosyl-L-homocysteine + H+ + Ubiquinol-8 in the cytosol. 3-Dimethylubiquinonol 3-methyltransferase (EC 2.1.1.64), no gene assigned.
- chorismate <-> Isochorismate in the cytosol. isochorismate synthase (EC 5.4.4.2), encoded by 6666666.58861.peg.1369.
- 2-Oxoglutarate + H+ + Isochorismate -> 2-Succinyl-5-enolpyruvyl-6-hydroxy-3-cyclohexene-1-carboxylate + CO2 in the cytosol. 2-succinyl-5-enolpyruvyl-6-hydroxy-3-cyclohexene-1-carboxylic-acid synthase, encoded by 6666666.58861.peg.1370.
- 2-Succinyl-5-enolpyruvyl-6-hydroxy-3-cyclohexene-1-carboxylate -> 2-Succinyl-6-hydroxy-2,4-cyclohexadiene-1-carboxylate + pyruvate in the cytosol. 2-succinyl-6-hydroxy-2,4-cyclohexadiene-1-carboxylate synthase (EC 4.2.99.20), no gene assigned.
- 2-Succinyl-6-hydroxy-2,4-cyclohexadiene-1-carboxylate -> H2O + o-Succinylbenzoate in the cytosol. O-succinylbenzoate-CoA synthase (EC 4.2.1.113), encoded by 6666666.58861.peg.1373.
- ATP + CoA + o-Succinylbenzoate -> AMP + Diphosphate + O-Succinylbenzoyl-CoA in the cytosol. o-succinylbenzoate-CoA ligase (EC 6.2.1.26), encoded by 6666666.58861.peg.1374.
- O-Succinylbenzoyl-CoA -> CoA + 1,4-Dihydroxy-2-naphthoate in the cytosol. naphthoate synthase (EC 4.1.3.36), encoded by 6666666.58861.peg.1372.
- 1,4-Dihydroxy-2-naphthoate + Phytyl diphosphate <-> CO2 + Demethylphylloquinone + H+ + Diphosphate in the cytosol. 1,4-dihydroxy-2-naphthoate octaprenyltransferase (EC 2.5.1.74), encoded by 6666666.58861.peg.3833.
- 1,4-Dihydroxy-2-naphthoate + H+ + all-trans-Octaprenyl diphosphate -> 2-Demethylmenaquinol 8 + CO2 + Diphosphate in the cytosol. 1,4-dihydroxy-2-naphthoate octaprenyltransferase (EC 2.5.1.74), encoded by 6666666.58861.peg.3833.

Genes: 6666666.58861.peg.3833, 6666666.58861.peg.1369, 6666666.58861.peg.1372, 6666666.58861.peg.974, 6666666.58861.peg.1370, 6666666.58861.peg.1374, 6666666.58861.peg.1373